Salmonella typhimurium LT2 SEED model (ModelSEED/ProjectNotebooks): Acetyl-CoA fermentation to Butyrate
Organism: Salmonella enterica subsp. enterica serovar Typhimurium str. LT2
3 reactions and 3 genes.

1. (S)-3-Hydroxybutanoyl-CoA:NAD+ oxidoreductase (rxn01451), EC 1.1.1.35
   NAD + (S)-3-Hydroxybutyryl-CoA <-> NADH + H+ + Acetoacetyl-CoA  (cytosol)
   Genes: peg.2311 or peg.3842

2. (S)-3-Hydroxybutanoyl-CoA 3-epimerase (rxn02345), EC 5.1.2.3
   (S)-3-Hydroxybutyryl-CoA <-> (R)-3-Hydroxybutanoyl-CoA  (cytosol)
   Genes: peg.2311 or peg.3842

3. Butanoyl-CoA:acetate CoA-transferase (rxn00875), EC 2.8.3.8
   Acetate + Butyryl-CoA <-> Acetyl-CoA + Butyrate  (cytosol)
   Genes: peg.1314